One subsystem of Mergem of  translated to metanetx (mergem v1.1.0) (natJimenez/eukaryo_methods), a genome-scale metabolic model of an organism or community that the file does not name: 6 reactions and 820 genes (part 2 of 3).

reaction | equation | compartment | EC | gene rule | PMID
(continued) gp_EGW__ONE____ZERO____ZERO____FIVE____THREE______FOUR____SIX______ONE__ or gp_EGW__ZERO____NINE____TWO____SEVEN____NINE______FOUR____SIX______ONE__ or gp_EGW__ONE____TWO____THREE____EIGHT____FOUR______FOUR____SIX______ONE__ or gp_EGV__NINE____TWO____NINE____EIGHT____THREE______FOUR____SIX______ONE__ or gp_EGW__ZERO____ONE____NINE____FIVE____EIGHT______FOUR____SIX______ONE__ or gp_EGW__ZERO____SIX____EIGHT____SEVEN____FOUR______FOUR____SIX______ONE__ or gp_EGV__NINE____THREE____EIGHT____EIGHT____TWO______FOUR____SIX______ONE__ or gp_EGV__NINE____EIGHT____TWO____SIX____SIX______FOUR____SIX______ONE__ or gp_EGV__NINE____SIX____TWO____FOUR____SEVEN______FOUR____SIX______ONE__ or gp_EGV__NINE____SEVEN____THREE____NINE____TWO______FOUR____SIX______ONE__ or gp_EGW__ZERO____SEVEN____SEVEN____THREE____ONE______FOUR____SIX______ONE__ or gp_EGV__NINE____THREE____ONE____TWO____TWO______FOUR____SIX______ONE__ or gp_EGW__ZERO____SEVEN____FIVE____SIX____ZERO______FOUR____SIX______ONE__ or gp_EGW__ZERO____SIX____THREE____NINE____NINE______FOUR____SIX______ONE__ or gp_EGW__ZERO____ZERO____SIX____FIVE____FOUR______FOUR____SIX______ONE__ or gp_EGV__NINE____FOUR____NINE____TWO____EIGHT______FOUR____SIX______ONE__ or gp_EGV__NINE____TWO____ONE____ZERO____FOUR______FOUR____SIX______ONE__ or gp_EGW__ONE____THREE____FOUR____NINE____FOUR______FOUR____SIX______ONE__ or gp_EGW__ONE____FOUR____THREE____THREE____ZERO______FOUR____SIX______ONE__ or gp_EGV__NINE____NINE____ZERO____EIGHT____FIVE______FOUR____SIX______ONE__ or gp_EGV__NINE____ONE____FOUR____ZERO____FOUR______FOUR____SIX______ONE__ or gp_EGW__ZERO____EIGHT____ONE____NINE____THREE______FOUR____SIX______ONE__ or gp_EGW__ONE____ZERO____SIX____ONE____NINE______FOUR____SIX______ONE__ or gp_EGW__ONE____ZERO____NINE____TWO____THREE______FOUR____SIX______ONE__ or gp_EGV__NINE____TWO____SIX____SIX____FIVE______FOUR____SIX______ONE__ or gp_EGV__NINE____FIVE____ONE____SIX____TWO______FOUR____SIX______ONE__ or gp_EGW__ZERO____SIX____THREE____TWO____FOUR______FOUR____SIX______ONE__ or gp_EGV__NINE____EIGHT____SIX____TWO____FIVE______FOUR____SIX______ONE__ or gp_EGW__ONE____ONE____TWO____FIVE____FOUR______FOUR____SIX______ONE__ or gp_EGW__ONE____FIVE____ZERO____NINE____THREE______FOUR____SIX______ONE__ or gp_EGW__ONE____THREE____FIVE____NINE____ZERO______FOUR____SIX______ONE__ or gp_EGW__ONE____ONE____TWO____THREE____NINE______FOUR____SIX______ONE__ or gp_EGW__ONE____THREE____SIX____NINE____ZERO______FOUR____SIX______ONE__ or gp_EGV__NINE____SEVEN____NINE____TWO____EIGHT______FOUR____SIX______ONE__ or gp_EGW__ONE____TWO____NINE____TWO____ONE______FOUR____SIX______ONE__ or gp_EGW__ZERO____FOUR____FIVE____TWO____NINE______FOUR____SIX______ONE__ or gp_EGW__ONE____FOUR____ONE____EIGHT____THREE______FOUR____SIX______ONE__ or gp_EGW__ZERO____ONE____SEVEN____FIVE____NINE______FOUR____SIX______ONE__ or gp_EGW__ONE____ONE____ONE____THREE____FOUR______FOUR____SIX______ONE__ or gp_EGW__ZERO____TWO____ONE____TWO____TWO______FOUR____SIX______ONE__ or gp_EGW__ONE____ZERO____ONE____EIGHT____TWO______FOUR____SIX______ONE__ or gp_EGW__ONE____FOUR____ZERO____THREE____FIVE______FOUR____SIX______ONE__ or gp_EGW__ONE____TWO____SEVEN____NINE____FOUR______FOUR____SIX______ONE__ or gp_EGW__ZERO____SIX____SIX____FIVE____ONE______FOUR____SIX______ONE__ or gp_EGW__ONE____FOUR____SIX____ZERO____SIX______FOUR____SIX______ONE__ or gp_EGW__ZERO____NINE____FIVE____ONE____FOUR______FOUR____SIX______ONE__ or gp_EGW__ZERO____NINE____THREE____ONE____FOUR______FOUR____SIX______ONE__ or gp_EGW__ZERO____FOUR____ONE____SIX____NINE______FOUR____SIX______ONE__ or gp_EGW__ZERO____FOUR____TWO____SEVEN____ZERO______FOUR____SIX______ONE__ or gp_EGV__NINE____NINE____TWO____ONE____NINE______FOUR____SIX______ONE__ or gp_EGV__NINE____SEVEN____EIGHT____SEVEN____SEVEN______FOUR____SIX______ONE__ or gp_EGW__ONE____FOUR____FOUR____ONE____ZERO______FOUR____SIX______ONE__ or gp_EGV__NINE____EIGHT____FIVE____TWO____EIGHT______FOUR____SIX______ONE__ or gp_EGW__ZERO____SEVEN____ONE____FOUR____THREE______FOUR____SIX______ONE__ or gp_EGW__ONE____ONE____SIX____NINE____ONE______FOUR____SIX______ONE__ or gp_EGW__ZERO____SIX____EIGHT____THREE____ONE______FOUR____SIX______ONE__ or gp_EGW__ZERO____NINE____SEVEN____FOUR____NINE______FOUR____SIX______ONE__ or gp_EGV__NINE____FIVE____SEVEN____TWO____NINE______FOUR____SIX______ONE__ or gp_EGW__ZERO____EIGHT____FOUR____THREE____FIVE______FOUR____SIX______ONE__ or gp_EGW__ZERO____THREE____SEVEN____ONE____SEVEN______FOUR____SIX______ONE__ or gp_EGW__ZERO____EIGHT____EIGHT____EIGHT____SEVEN______FOUR____SIX______ONE__ or gp_EGW__ZERO____NINE____FOUR____SEVEN____EIGHT______FOUR____SIX______ONE__ or gp_EGW__ONE____THREE____THREE____EIGHT____ZERO______FOUR____SIX______ONE__ or gp_EGW__ONE____TWO____FOUR____NINE____ZERO______FOUR____SIX______ONE__ or gp_EGW__ONE____TWO____SIX____EIGHT____ZERO______FOUR____SIX______ONE__ or gp_EGW__ZERO____THREE____ZERO____THREE____ONE______FOUR____SIX______ONE__ or gp_EGW__ZERO____NINE____ZERO____THREE____THREE______FOUR____SIX______ONE__ or gp_EGV__NINE____SEVEN____FOUR____ZERO____ONE______FOUR____SIX______ONE__ or gp_EGV__NINE____THREE____EIGHT____NINE____ONE______FOUR____SIX______ONE__ or gp_EGW__ZERO____ZERO____FIVE____FOUR____SIX______FOUR____SIX______ONE__ or gp_EGW__ZERO____SIX____SIX____ONE____SIX______FOUR____SIX______ONE__ or gp_EGV__NINE____FIVE____SEVEN____FIVE____ONE______FOUR____SIX______ONE__ or gp_EGW__ZERO____EIGHT____FIVE____ZERO____THREE______FOUR____SIX______ONE__ or gp_EGW__ZERO____SEVEN____TWO____EIGHT____TWO______FOUR____SIX______ONE__ or gp_EGV__NINE____SEVEN____ONE____FIVE____FIVE______FOUR____SIX______ONE__ or gp_EGW__ONE____ZERO____SEVEN____THREE____FIVE______FOUR____SIX______ONE__ or gp_EGW__ONE____FOUR____SEVEN____ONE____TWO______FOUR____SIX______ONE__ or gp_EGW__ZERO____NINE____TWO____NINE____TWO______FOUR____SIX______ONE__ or gp_EGW__ONE____ONE____EIGHT____TWO____ONE______FOUR____SIX______ONE__ or gp_EGV__NINE____NINE____SEVEN____TWO____NINE______FOUR____SIX______ONE__ or gp_EGV__NINE____SIX____FIVE____EIGHT____ONE______FOUR____SIX______ONE__ or gp_EGW__ONE____TWO____ZERO____EIGHT____ONE______FOUR____SIX______ONE__ or gp_EGW__ZERO____FIVE____FIVE____ZERO____THREE______FOUR____SIX______ONE__ or gp_EGW__ZERO____SIX____TWO____SEVEN____SEVEN______FOUR____SIX______ONE__ or gp_EGV__NINE____THREE____TWO____TWO____NINE______FOUR____SIX______ONE__ or gp_EGW__ZERO____ZERO____SEVEN____FOUR____ONE______FOUR____SIX______ONE__ or gp_EGW__ONE____ZERO____NINE____EIGHT____NINE______FOUR____SIX______ONE__ or gp_EGV__NINE____ONE____EIGHT____SIX____ONE______FOUR____SIX______ONE__ or gp_EGW__ONE____FOUR____SIX____EIGHT____FIVE______FOUR____SIX______ONE__ or gp_EGW__ONE____FOUR____TWO____ONE____NINE______FOUR____SIX______ONE__ or gp_EGW__ZERO____SEVEN____SIX____FIVE____SEVEN______FOUR____SIX______ONE__ or gp_EGW__ZERO____SEVEN____FIVE____FIVE____ZERO______FOUR____SIX______ONE__ or gp_EGV__NINE____ONE____NINE____SEVEN____FIVE______FOUR____SIX______ONE__ or gp_EGV__NINE____FIVE____ZERO____SEVEN____THREE______FOUR____SIX______ONE__ or gp_EGW__ZERO____SEVEN____SIX____FOUR____FIVE______FOUR____SIX______ONE__ or gp_EGV__NINE____THREE____THREE____FIVE____THREE______FOUR____SIX______ONE__ or gp_EGW__ZERO____EIGHT____TWO____THREE____FIVE______FOUR____SIX______ONE__ or gp_EGV__NINE____SEVEN____TWO____NINE____NINE______FOUR____SIX______ONE__ or gp_EGW__ZERO____ZERO____ZERO____FOUR____NINE______FOUR____SIX______ONE__ or gp_EGV__NINE____NINE____NINE____SIX____ONE______FOUR____SIX______ONE__ or gp_EGW__ZERO____SIX____SIX____ONE____FOUR______FOUR____SIX______ONE__ or gp_EGW__ZERO____TWO____FIVE____FOUR____THREE______FOUR____SIX______ONE__ or gp_EGV__NINE____FOUR____FOUR____THREE____SEVEN______FOUR____SIX______ONE__ or gp_EGW__ZERO____ONE____SIX____EIGHT____FIVE______FOUR____SIX______ONE__ or gp_EGW__ZERO____FOUR____TWO____SIX____THREE______FOUR____SIX______ONE__ or gp_EGW__ZERO____SEVEN____TWO____EIGHT____ONE______FOUR____SIX______ONE__ or gp_EGW__ONE____FOUR____NINE____FIVE____NINE______FOUR____SIX______ONE__ or gp_EGW__ZERO____SEVEN____ZERO____ZERO____THREE______FOUR____SIX______ONE__ or gp_EGW__ONE____THREE____EIGHT____SIX____FIVE______FOUR____SIX______ONE__ or gp_EGW__ONE____ZERO____EIGHT____THREE____SEVEN______FOUR____SIX______ONE__ or gp_EGV__NINE____SIX____ZERO____SEVEN____FOUR______FOUR____SIX______ONE__ or gp_EGW__ONE____TWO____THREE____NINE____FIVE______FOUR____SIX______ONE__ or gp_EGW__ONE____ZERO____ZERO____TWO____TWO______FOUR____SIX______ONE__ or gp_EGW__ONE____THREE____FOUR____NINE____TWO______FOUR____SIX______ONE__ or gp_EGV__NINE____FIVE____FIVE____SIX____FOUR______FOUR____SIX______ONE__ or gp_EGW__ZERO____SIX____EIGHT____FOUR____TWO______FOUR____SIX______ONE__ or gp_EGW__ZERO____TWO____TWO____FIVE____NINE______FOUR____SIX______ONE__ or gp_EGW__ONE____ZERO____SEVEN____THREE____NINE______FOUR____SIX______ONE__ or gp_EGV__NINE____THREE____EIGHT____SIX____ZERO______FOUR____SIX______ONE__ or gp_EGW__ZERO____FOUR____THREE____SEVEN____EIGHT______FOUR____SIX______ONE__ or gp_EGW__ZERO____ONE____FOUR____THREE____FOUR______FOUR____SIX______ONE__ or gp_EGW__ONE____ZERO____FOUR____FOUR____TWO______FOUR____SIX______ONE__ or gp_EGW__ZERO____FIVE____ONE____SEVEN____NINE______FOUR____SIX______ONE__ or gp_EGW__ZERO____TWO____THREE____TWO____ZERO______FOUR____SIX______ONE__ or gp_EGV__NINE____SEVEN____ZERO____SIX____ZERO______FOUR____SIX______ONE__ or gp_EGW__ONE____TWO____TWO____EIGHT____TWO______FOUR____SIX______ONE__ or gp_EGV__NINE____SEVEN____SEVEN____SIX____TWO______FOUR____SIX______ONE__ or gp_EGW__ZERO____ONE____ZERO____SIX____EIGHT______FOUR____SIX______ONE__ or gp_EGW__ONE____FIVE____THREE____SEVEN____ONE______FOUR____SIX______ONE__ or gp_EGV__NINE____NINE____ONE____SEVEN____TWO______FOUR____SIX______ONE__ or gp_EGV__NINE____FIVE____EIGHT____THREE____NINE______FOUR____SIX______ONE__ or gp_EGW__ZERO____SEVEN____TWO____FIVE____FIVE______FOUR____SIX______ONE__ or gp_EGW__ZERO____ZERO____ZERO____FOUR____EIGHT______FOUR____SIX______ONE__ or gp_EGW__ZERO____SEVEN____SIX____ZERO____SEVEN______FOUR____SIX______ONE__ or gp_EGW__ZERO____ZERO____ONE____FOUR____ZERO______FOUR____SIX______ONE__ or gp_EGW__ONE____THREE____FOUR____ZERO____EIGHT______FOUR____SIX______ONE__ or gp_EGW__ZERO____ONE____ONE____EIGHT____SIX______FOUR____SIX______ONE__ or gp_EGW__ONE____TWO____SEVEN____TWO____THREE______FOUR____SIX______ONE__ or gp_EGV__NINE____FIVE____FIVE____TWO____EIGHT______FOUR____SIX______ONE__ or gp_EGV__NINE____SIX____SIX____TWO____ONE______FOUR____SIX______ONE__ or gp_EGV__NINE____FIVE____TWO____SEVEN____ONE______FOUR____SIX______ONE__ or gp_EGV__NINE____FIVE____ZERO____ZERO____FIVE______FOUR____SIX______ONE__ or gp_EGV__NINE____THREE____TWO____SEVEN____NINE______FOUR____SIX______ONE__ or gp_EGW__ONE____TWO____TWO____EIGHT____THREE______FOUR____SIX______ONE__ or gp_EGV__NINE____FOUR____SIX____ONE____THREE______FOUR____SIX______ONE__ or gp_EGW__ONE____FOUR____SIX____ONE____ZERO______FOUR____SIX______ONE__ or gp_EGW__ONE____THREE____FOUR____FOUR____TWO______FOUR____SIX______ONE__ or gp_EGW__ONE____ONE____ONE____SIX____SIX______FOUR____SIX______ONE__ or gp_EGV__NINE____EIGHT____SIX____TWO____SEVEN______FOUR____SIX______ONE__ or gp_EGW__ZERO____FOUR____SEVEN____FIVE____FOUR______FOUR____SIX______ONE__ or gp_EGW__ZERO____SEVEN____ZERO____FIVE____FOUR______FOUR____SIX______ONE__ or gp_EGW__ZERO____FIVE____SIX____THREE____NINE______FOUR____SIX______ONE__ or gp_EGV__NINE____EIGHT____ONE____SIX____THREE______FOUR____SIX______ONE__ or gp_EGW__ZERO____EIGHT____TWO____FOUR____NINE______FOUR____SIX______ONE__ or gp_EGV__NINE____SIX____SEVEN____SIX____ZERO______FOUR____SIX______ONE__ or gp_EGV__NINE____SEVEN____TWO____FOUR____NINE______FOUR____SIX______ONE__ or gp_EGV__NINE____ONE____FIVE____THREE____THREE______FOUR____SIX______ONE__ or gp_EGW__ONE____ONE____THREE____ZERO____ONE______FOUR____SIX______ONE__ or gp_EGW__ZERO____EIGHT____FOUR____EIGHT____ZERO______FOUR____SIX______ONE__ or gp_EGV__NINE____SIX____NINE____FOUR____FOUR______FOUR____SIX______ONE__ or gp_EGV__NINE____TWO____ZERO____SIX____TWO______FOUR____SIX______ONE__ or gp_EGW__ONE____TWO____SEVEN____EIGHT____ONE______FOUR____SIX______ONE__ or gp_EGW__ZERO____NINE____ONE____TWO____EIGHT______FOUR____SIX______ONE__ or gp_EGV__NINE____TWO____EIGHT____NINE____TWO______FOUR____SIX______ONE__ or gp_EGW__ZERO____SIX____NINE____THREE____NINE______FOUR____SIX______ONE__ or gp_EGW__ONE____TWO____NINE____ONE____FIVE______FOUR____SIX______ONE__ or gp_EGV__NINE____THREE____TWO____SEVEN____EIGHT______FOUR____SIX______ONE__ or gp_EGW__ONE____ZERO____ONE____ZERO____ZERO______FOUR____SIX______ONE__ or gp_EGW__ZERO____FIVE____SIX____ONE____NINE______FOUR____SIX______ONE__ or gp_EGV__NINE____THREE____ONE____FIVE____FOUR______FOUR____SIX______ONE__ or gp_EGV__NINE____SIX____NINE____FOUR____FIVE______FOUR____SIX______ONE__ or gp_EGV__NINE____FIVE____TWO____SEVEN____ZERO______FOUR____SIX______ONE__ or gp_EGW__ZERO____ONE____TWO____THREE____SIX______FOUR____SIX______ONE__ or gp_EGW__ZERO____ZERO____NINE____FOUR____FIVE______FOUR____SIX______ONE__ or gp_EGV__NINE____FOUR____EIGHT____NINE____TWO______FOUR____SIX______ONE__ or gp_EGV__NINE____FOUR____EIGHT____FIVE____SIX______FOUR____SIX______ONE__ or gp_EGV__NINE____FOUR____TWO____FIVE____FIVE______FOUR____SIX______ONE__ or gp_EGW__ZERO____THREE____FIVE____TWO____NINE______FOUR____SIX______ONE__ or gp_EGW__ONE____TWO____SIX____EIGHT____EIGHT______FOUR____SIX______ONE__ or gp_EGV__NINE____FIVE____FIVE____NINE____ZERO______FOUR____SIX______ONE__ or gp_EGW__ZERO____EIGHT____FOUR____ZERO____THREE______FOUR____SIX______ONE__ or gp_EGW__ZERO____FIVE____ONE____EIGHT____THREE______FOUR____SIX______ONE__ or gp_EGV__NINE____FIVE____ONE____SEVEN____SEVEN______FOUR____SIX______ONE__ or gp_EGW__ZERO____EIGHT____TWO____ONE____NINE______FOUR____SIX______ONE__ or gp_EGV__NINE____THREE____FIVE____ONE____FOUR______FOUR____SIX______ONE__ or gp_EGV__NINE____TWO____THREE____EIGHT____FIVE______FOUR____SIX______ONE__ or gp_EGV__NINE____SIX____EIGHT____SEVEN____FIVE______FOUR____SIX______ONE__ or gp_EGW__ONE____ZERO____FOUR____FIVE____NINE______FOUR____SIX______ONE__ or gp_EGV__NINE____EIGHT____TWO____SEVEN____SIX______FOUR____SIX______ONE__ or gp_EGV__NINE____EIGHT____NINE____THREE____SEVEN______FOUR____SIX______ONE__ or gp_EGW__ONE____TWO____THREE____EIGHT____TWO______FOUR____SIX______ONE__ or gp_EGV__NINE____ONE____TWO____FOUR____ONE______FOUR____SIX______ONE__ or gp_EGW__ZERO____TWO____SEVEN____FOUR____SIX______FOUR____SIX______ONE__ or gp_EGV__NINE____ONE____TWO____TWO____ZERO______FOUR____SIX______ONE__ or gp_EGV__NINE____SIX____EIGHT____ONE____FIVE______FOUR____SIX______ONE__ or gp_EGV__NINE____EIGHT____SIX____ZERO____SEVEN______FOUR____SIX______ONE__ or gp_EGW__ONE____FIVE____TWO____NINE____SIX______FOUR____SIX______ONE__ or gp_EGW__ONE____FOUR____ZERO____ONE____SEVEN______FOUR____SIX______ONE__ or gp_EGW__ZERO____FIVE____SEVEN____NINE____SEVEN______FOUR____SIX______ONE__ or gp_EGV__NINE____FIVE____THREE____ONE____SEVEN______FOUR____SIX______ONE__ or gp_EGW__ZERO____ONE____SEVEN____SIX____FIVE______FOUR____SIX______ONE__ or gp_EGW__ZERO____SIX____NINE____TWO____FOUR______FOUR____SIX______ONE__ or gp_EGW__ONE____TWO____TWO____SIX____SEVEN______FOUR____SIX______ONE__ or gp_EGW__ZERO____SIX____ZERO____FOUR____NINE______FOUR____SIX______ONE__ or gp_EGW__ONE____ZERO____FOUR____SEVEN____TWO______FOUR____SIX______ONE__ or gp_EGW__ZERO____TWO____FOUR____THREE____ONE______FOUR____SIX______ONE__ or gp_EGW__ZERO____SEVEN____TWO____SIX____ZERO______FOUR____SIX______ONE__ or gp_EGV__NINE____ONE____ONE____FIVE____ZERO______FOUR____SIX______ONE__ or gp_EGW__ZERO____EIGHT____EIGHT____THREE____SIX______FOUR____SIX______ONE__ or gp_EGW__ZERO____NINE____FOUR____THREE____SIX______FOUR____SIX______ONE__ or gp_EGV__NINE____SIX____THREE____FIVE____TWO______FOUR____SIX______ONE__ or gp_EGW__ZERO____EIGHT____FIVE____TWO____THREE______FOUR____SIX______ONE__ or gp_EGW__ZERO____THREE____ONE____FOUR____SIX______FOUR____SIX______ONE__ or gp_EGV__NINE____THREE____TWO____ZERO____SIX______FOUR____SIX______ONE__ or gp_EGV__NINE____FOUR____EIGHT____EIGHT____FIVE______FOUR____SIX______ONE__ or gp_EGV__NINE____ONE____FOUR____EIGHT____ZERO______FOUR____SIX______ONE__ or gp_EGV__NINE____FIVE____SIX____SIX____NINE______FOUR____SIX______ONE__ or gp_EGW__ZERO____NINE____EIGHT____NINE____SIX______FOUR____SIX______ONE__ or gp_EGW__ZERO____FOUR____THREE____FOUR____THREE______FOUR____SIX______ONE__ or gp_EGW__ZERO____NINE____FOUR____SEVEN____ONE______FOUR____SIX______ONE__ or gp_EGV__NINE____ONE____SEVEN____EIGHT____EIGHT______FOUR____SIX______ONE__ or gp_EGW__ZERO____ZERO____TWO____EIGHT____ONE______FOUR____SIX______ONE__ or gp_EGV__NINE____EIGHT____FOUR____THREE____ONE______FOUR____SIX______ONE__ or gp_EGV__NINE____FOUR____SIX____THREE____ONE______FOUR____SIX______ONE__ or gp_EGW__ONE____ONE____FOUR____THREE____NINE______FOUR____SIX______ONE__ or gp_EGW__ZERO____FOUR____TWO____SEVEN____EIGHT______FOUR____SIX______ONE__ or gp_EGW__ZERO____TWO____TWO____SIX____ZERO______FOUR____SIX______ONE__ or gp_EGV__NINE____SEVEN____FIVE____TWO____THREE______FOUR____SIX______ONE__ or gp_EGW__ZERO____NINE____FIVE____ONE____THREE______FOUR____SIX______ONE__ or gp_EGW__ZERO____EIGHT____NINE____SEVEN____ONE______FOUR____SIX______ONE__ or gp_EGW__ZERO____FOUR____NINE____EIGHT____ZERO______FOUR____SIX______ONE__ or gp_EGV__NINE____FOUR____SIX____NINE____TWO______FOUR____SIX______ONE__ or gp_EGW__ZERO____SIX____SIX____NINE____FIVE______FOUR____SIX______ONE__ or gp_EGW__ONE____THREE____EIGHT____FOUR____THREE______FOUR____SIX______ONE__ or gp_EGW__ZERO____NINE____TWO____TWO____NINE______FOUR____SIX______ONE__ or gp_EGV__NINE____FIVE____TWO____NINE____SEVEN______FOUR____SIX______ONE__ or gp_EGV__NINE____TWO____THREE____FOUR____FOUR______FOUR____SIX______ONE__ or gp_EGV__NINE____NINE____SIX____NINE____FIVE______FOUR____SIX______ONE__ or gp_EGW__ZERO____FOUR____SEVEN____FOUR____SIX______FOUR____SIX______ONE__ or gp_EGV__NINE____SIX____ONE____SEVEN____ONE______FOUR____SIX______ONE__ or gp_EGV__NINE____TWO____NINE____EIGHT____TWO______FOUR____SIX______ONE__ or gp_EGW__ONE____TWO____SIX____THREE____NINE______FOUR____SIX______ONE__ or gp_EGV__NINE____ONE____EIGHT____TWO____EIGHT______FOUR____SIX______ONE__ or gp_EGW__ZERO____TWO____NINE____ZERO____FOUR______FOUR____SIX______ONE__ or gp_EGV__NINE____THREE____EIGHT____ONE____NINE______FOUR____SIX______ONE__ or gp_EGW__ZERO____ZERO____FIVE____SEVEN____ONE______FOUR____SIX______ONE__ or gp_EGV__NINE____TWO____THREE____TWO____ONE______FOUR____SIX______ONE__ or gp_EGW__ONE____FOUR____THREE____TWO____NINE______FOUR____SIX______ONE__ or gp_EGW__ZERO____ZERO____FIVE____SIX____FIVE______FOUR____SIX______ONE__ or gp_EGW__ZERO____ONE____ONE____EIGHT____FIVE______FOUR____SIX______ONE__ or gp_EGW__ZERO____THREE____SEVEN____ONE____SIX______FOUR____SIX______ONE__ or gp_EGV__NINE____TWO____NINE____NINE____THREE______FOUR____SIX______ONE__ or gp_EGW__ZERO____TWO____FIVE____THREE____TWO______FOUR____SIX______ONE__ or gp_EGW__ONE____ONE____FOUR____EIGHT____SIX______FOUR____SIX______ONE__ or gp_EGW__ONE____TWO____EIGHT____EIGHT____SEVEN______FOUR____SIX______ONE__ or gp_EGV__NINE____FOUR____EIGHT____EIGHT____EIGHT______FOUR____SIX______ONE__ or gp_EGV__NINE____NINE____EIGHT____FOUR____FOUR______FOUR____SIX______ONE__ or gp_EGW__ONE____ZERO____SEVEN____SIX____SEVEN______FOUR____SIX______ONE__ or gp_EGW__ZERO____SIX____TWO____TWO____FOUR______FOUR____SIX______ONE__ or gp_EGW__ZERO____TWO____ONE____SEVEN____TWO______FOUR____SIX______ONE__ or gp_EGW__ZERO____ZERO____TWO____THREE____ONE______FOUR____SIX______ONE__ or gp_EGV__NINE____NINE____ONE____FIVE____EIGHT______FOUR____SIX______ONE__ or gp_EGW__ZERO____FOUR____TWO____ONE____FOUR______FOUR____SIX______ONE__ or gp_EGV__NINE____FOUR____EIGHT____EIGHT____ZERO______FOUR____SIX______ONE__ or gp_EGV__NINE____TWO____NINE____NINE____ONE______FOUR____SIX______ONE__ or gp_EGW__ZERO____THREE____SEVEN____ZERO____SEVEN______FOUR____SIX______ONE__ or gp_EGV__NINE____FOUR____THREE____NINE____ONE______FOUR____SIX______ONE__ or gp_EGV__NINE____FIVE____ZERO____ONE____FIVE______FOUR____SIX______ONE__ or gp_EGW__ONE____THREE____FIVE____TWO____EIGHT______FOUR____SIX______ONE__ or gp_EGV__NINE____THREE____ZERO____SIX____TWO______FOUR____SIX______ONE__ or gp_EGV__NINE____TWO____SIX____NINE____ONE______FOUR____SIX______ONE__ or gp_EGW__ZERO____ONE____SIX____EIGHT____THREE______FOUR____SIX______ONE__ or gp_EGV__NINE____SEVEN____FOUR____TWO____NINE______FOUR____SIX______ONE__ or gp_EGW__ZERO____TWO____TWO____ZERO____FIVE______FOUR____SIX______ONE__ or gp_EGW__ZERO____THREE____ZERO____SEVEN____SEVEN______FOUR____SIX______ONE__ or gp_EGV__NINE____TWO____ONE____FIVE____SIX______FOUR____SIX______ONE__ or gp_EGW__ZERO____ONE____TWO____ZERO____TWO______FOUR____SIX______ONE__ or gp_EGV__NINE____THREE____EIGHT____THREE____FIVE______FOUR____SIX______ONE__ or gp_EGV__NINE____ONE____EIGHT____THREE____ONE______FOUR____SIX______ONE__ or gp_EGW__ZERO____SEVEN____FOUR____FOUR____EIGHT______FOUR____SIX______ONE__ or gp_EGW__ZERO____ONE____THREE____FOUR____FOUR______FOUR____SIX______ONE__ or gp_EGW__ONE____FOUR____TWO____ONE____FIVE______FOUR____SIX______ONE__ or gp_EGW__ZERO____FIVE____SEVEN____ZERO____SEVEN______FOUR____SIX______ONE__ or gp_EGW__ZERO____FIVE____EIGHT____SEVEN____ZERO______FOUR____SIX______ONE__ or gp_EGV__NINE____FOUR____THREE____NINE____SIX______FOUR____SIX______ONE__ or gp_EGW__ONE____ONE____EIGHT____FIVE____SIX______FOUR____SIX______ONE__ or gp_EGV__NINE____TWO____ZERO____FIVE____ZERO______FOUR____SIX______ONE__ or gp_EGV__NINE____SEVEN____FOUR____TWO____SIX______FOUR____SIX______ONE__ or gp_EGV__NINE____ONE____EIGHT____FIVE____NINE______FOUR____SIX______ONE__ or gp_EGW__ONE____FOUR____FIVE____SIX____ZERO______FOUR____SIX______ONE__ or gp_EGV__NINE____FIVE____NINE____NINE____SIX______FOUR____SIX______ONE__ or gp_EGW__ZERO____SEVEN____FOUR____NINE____ZERO______FOUR____SIX______ONE__ or gp_EGW__ZERO____NINE____FOUR____SIX____FIVE______FOUR____SIX______ONE__ or gp_EGV__NINE____FOUR____SIX____TWO____SIX______FOUR____SIX______ONE__ or gp_EGV__NINE____SEVEN____THREE____FIVE____SIX______FOUR____SIX______ONE__ or gp_EGW__ZERO____NINE____ONE____ZERO____EIGHT______FOUR____SIX______ONE__ or gp_EGV__NINE____ONE____FOUR____FIVE____SIX______FOUR____SIX______ONE__ or gp_EGV__NINE____THREE____NINE____FIVE____THREE______FOUR____SIX______ONE__ or gp_EGW__ZERO____SEVEN____TWO____SIX____SEVEN______FOUR____SIX______ONE__ or gp_EGW__ONE____ZERO____SEVEN____ONE____ZERO______FOUR____SIX______ONE__ or gp_EGV__NINE____TWO____THREE____SEVEN____NINE______FOUR____SIX______ONE__ or gp_EGV__NINE____EIGHT____ZERO____ZERO____FOUR______FOUR____SIX______ONE__ or gp_EGW__ZERO____SIX____SEVEN____NINE____ZERO______FOUR____SIX______ONE__ or gp_EGV__NINE____TWO____ZERO____ZERO____FOUR______FOUR____SIX______ONE__ or gp_EGW__ZERO____THREE____ZERO____NINE____TWO______FOUR____SIX______ONE__ or gp_EGW__ZERO____FOUR____ONE____ONE____ZERO______FOUR____SIX______ONE__ or gp_EGV__NINE____THREE____SEVEN____EIGHT____FIVE______FOUR____SIX______ONE__ or gp_EGW__ONE____ONE____FIVE____TWO____EIGHT______FOUR____SIX______ONE__ or gp_EGV__NINE____EIGHT____THREE____THREE____NINE______FOUR____SIX______ONE__ or gp_EGW__ZERO____THREE____THREE____SEVEN____ZERO______FOUR____SIX______ONE__ or gp_EGV__NINE____FIVE____TWO____SEVEN____EIGHT______FOUR____SIX______ONE__ or gp_EGW__ZERO____ONE____SIX____SIX____ONE______FOUR____SIX______ONE__ or gp_EGV__NINE____SIX____SEVEN____EIGHT____EIGHT______FOUR____SIX______ONE__ or gp_EGV__NINE____TWO____FOUR____EIGHT____TWO______FOUR____SIX______ONE__ or gp_EGW__ZERO____FIVE____FOUR____NINE____FOUR______FOUR____SIX______ONE__ or gp_EGW__ONE____FOUR____NINE____EIGHT____FOUR______FOUR____SIX______ONE__ or gp_EGW__ZERO____FOUR____THREE____TWO____EIGHT______FOUR____SIX______ONE__ or gp_EGV__NINE____THREE____TWO____ZERO____SEVEN______FOUR____SIX______ONE__ or gp_EGW__ZERO____ONE____NINE____ZERO____ONE______FOUR____SIX______ONE__ or gp_EGV__NINE____FIVE____SEVEN____TWO____ONE______FOUR____SIX______ONE__ or gp_EGW__ZERO____THREE____ZERO____ONE____TWO______FOUR____SIX______ONE__ or gp_EGV__NINE____THREE____SIX____TWO____SIX______FOUR____SIX______ONE__ or gp_EGW__ZERO____FOUR____EIGHT____FIVE____TWO______FOUR____SIX______ONE__ or gp_EGV__NINE____SEVEN____THREE____ONE____NINE______FOUR____SIX______ONE__ or gp_EGW__ZERO____SEVEN____EIGHT____FIVE____EIGHT______FOUR____SIX______ONE__ or gp_EGV__NINE____SEVEN____EIGHT____EIGHT____THREE______FOUR____SIX______ONE__ or gp_EGV__NINE____SEVEN____ZERO____ONE____TWO______FOUR____SIX______ONE__ or gp_EGW__ONE____TWO____FIVE____TWO____TWO______FOUR____SIX______ONE__ or gp_EGV__NINE____NINE____ONE____SEVEN____FOUR______FOUR____SIX______ONE__ or gp_EGV__NINE____NINE____FIVE____EIGHT____NINE______FOUR____SIX______ONE__ or gp_EGW__ONE____ONE____TWO____SEVEN____EIGHT______FOUR____SIX______ONE__ or gp_EGV__NINE____THREE____EIGHT____EIGHT____ZERO______FOUR____SIX______ONE__ or gp_EGW__ONE____TWO____ZERO____FIVE____FIVE______FOUR____SIX______ONE__ or gp_EGW__ZERO____FOUR____NINE____TWO____EIGHT______FOUR____SIX______ONE__ or gp_EGW__ONE____TWO____FOUR____TWO____SIX______FOUR____SIX______ONE__ or gp_EGV__NINE____EIGHT____FOUR____SEVEN____FOUR______FOUR____SIX______ONE__ or gp_EGV__NINE____THREE____ONE____ZERO____FIVE______FOUR____SIX______ONE__ or gp_EGW__ZERO____FIVE____SIX____THREE____THREE______FOUR____SIX______ONE__ or gp_EGW__ONE____FOUR____ONE____SEVEN____ONE______FOUR____SIX______ONE__ or gp_EGV__NINE____TWO____SIX____NINE____SIX______FOUR____SIX______ONE__ or gp_EGV__NINE____TWO____FIVE____SIX____SIX______FOUR____SIX______ONE__ or gp_EGW__ONE____ONE____FIVE____SEVEN____FIVE______FOUR____SIX______ONE__ or gp_EGW__ZERO____SIX____SIX____SEVEN____ZERO______FOUR____SIX______ONE__ or gp_EGW__ONE____ZERO____TWO____THREE____FIVE______FOUR____SIX______ONE__ or gp_EGW__ONE____FIVE____ONE____TWO____EIGHT______FOUR____SIX______ONE__ or gp_EGW__ZERO____TWO____SIX____EIGHT____ZERO______FOUR____SIX______ONE__ or gp_EGV__NINE____FOUR____ZERO____SIX____FOUR______FOUR____SIX______ONE__ or gp_EGV__NINE____EIGHT____NINE____EIGHT____SEVEN______FOUR____SIX______ONE__ or gp_EGW__ZERO____FIVE____EIGHT____ZERO____TWO______FOUR____SIX______ONE__ or gp_EGV__NINE____FIVE____SIX____TWO____SEVEN______FOUR____SIX______ONE__ or gp_EGV__NINE____NINE____SIX____TWO____TWO______FOUR____SIX______ONE__ or gp_EGW__ONE____THREE____THREE____SIX____THREE______FOUR____SIX______ONE__ or gp_EGV__NINE____FIVE____TWO____NINE____EIGHT______FOUR____SIX______ONE__ or gp_EGV__NINE____EIGHT____ONE____SEVEN____SEVEN______FOUR____SIX______ONE__ or gp_EGW__ONE____ONE____SEVEN____NINE____THREE______FOUR____SIX______ONE__ or gp_EGV__NINE____FOUR____ZERO____TWO____FOUR______FOUR____SIX______ONE__ or gp_EGV__NINE____SIX____TWO____FOUR____TWO______FOUR____SIX______ONE__ or gp_EGW__ZERO____ONE____NINE____FOUR____SEVEN______FOUR____SIX______ONE__ or gp_EGV__NINE____FIVE____FIVE____TWO____SIX______FOUR____SIX______ONE__ or gp_EGV__NINE____FIVE____SIX____FIVE____SEVEN______FOUR____SIX______ONE__ or gp_EGW__ZERO____NINE____SEVEN____SEVEN____SEVEN______FOUR____SIX______ONE__ or gp_EGW__ONE____TWO____SIX____FIVE____FOUR______FOUR____SIX______ONE__ or gp_EGW__ONE____ZERO____TWO____SIX____NINE______FOUR____SIX______ONE__ or gp_EGW__ONE____THREE____ZERO____THREE____EIGHT______FOUR____SIX______ONE__ or gp_EGV__NINE____SEVEN____FOUR____NINE____SEVEN______FOUR____SIX______ONE__ or gp_EGV__NINE____TWO____FOUR____EIGHT____ONE______FOUR____SIX______ONE__ or gp_EGV__NINE____EIGHT____SIX____SIX____ONE______FOUR____SIX______ONE__ or gp_EGW__ZERO____FOUR____NINE____NINE____SEVEN______FOUR____SIX______ONE__ or gp_EGV__NINE____SIX____SIX____FIVE____ZERO______FOUR____SIX______ONE__ or gp_EGW__ZERO____ONE____TWO____ZERO____FOUR______FOUR____SIX______ONE__ or gp_EGW__ONE____FOUR____SIX____FOUR____SIX______FOUR____SIX______ONE__ or gp_EGV__NINE____ONE____THREE____THREE____FIVE______FOUR____SIX______ONE__ or gp_EGW__ZERO____EIGHT____ONE____NINE____SEVEN______FOUR____SIX______ONE__ or gp_EGV__NINE____THREE____ONE____ZERO____FOUR______FOUR____SIX______ONE__ or gp_EGW__ONE____THREE____EIGHT____SEVEN____ONE______FOUR____SIX______ONE__ or gp_EGW__ONE____FOUR____ZERO____SIX____ONE______FOUR____SIX______ONE__ or gp_EGV__NINE____ONE____SEVEN____ZERO____TWO______FOUR____SIX______ONE__ or gp_EGV__NINE____ONE____SEVEN____EIGHT____THREE______FOUR____SIX______ONE__ or gp_EGW__ONE____ONE____ONE____SIX____ZERO______FOUR____SIX______ONE__ or gp_EGW__ONE____FOUR____TWO____SEVEN____ONE______FOUR____SIX______ONE__ or gp_EGW__ZERO____SIX____ZERO____SIX____SIX______FOUR____SIX______ONE__ or gp_EGW__ZERO____FOUR____EIGHT____FIVE____ZERO______FOUR____SIX______ONE__ or gp_EGV__NINE____NINE____SEVEN____FIVE____THREE______FOUR____SIX______ONE__ or gp_EGW__ONE____ZERO____EIGHT____FIVE____EIGHT______FOUR____SIX______ONE__ or gp_EGW__ONE____FOUR____FIVE____FOUR____FOUR______FOUR____SIX______ONE__ or gp_EGW__ZERO____FIVE____SEVEN____TWO____SEVEN______FOUR____SIX______ONE__ or gp_EGW__ONE____TWO____THREE____TWO____ZERO______FOUR____SIX______ONE__ or gp_EGV__NINE____SIX____FOUR____SEVEN____ONE______FOUR____SIX______ONE__ or gp_EGW__ZERO____THREE____ONE____ZERO____NINE______FOUR____SIX______ONE__ or gp_EGV__NINE____THREE____FOUR____FOUR____THREE______FOUR____SIX______ONE__ or gp_EGV__NINE____FOUR____EIGHT____EIGHT____SEVEN______FOUR____SIX______ONE__ or gp_EGW__ZERO____EIGHT____SEVEN____FIVE____TWO______FOUR____SIX______ONE__ or gp_EGW__ZERO____ZERO____TWO____FIVE____FIVE______FOUR____SIX______ONE__ or gp_EGW__ZERO____SEVEN____FIVE____NINE____EIGHT______FOUR____SIX______ONE__ or gp_EGV__NINE____SEVEN____SEVEN____NINE____EIGHT______FOUR____SIX______ONE__ or gp_EGW__ZERO____EIGHT____NINE____FOUR____ONE______FOUR____SIX______ONE__ or
(continued) gp_EGW__ZERO____ZERO____SEVEN____EIGHT____THREE______FOUR____SIX______ONE__ or gp_EGW__ZERO____SIX____NINE____ZERO____FIVE______FOUR____SIX______ONE__ or gp_EGW__ZERO____SIX____THREE____EIGHT____THREE______FOUR____SIX______ONE__ | -
CDP reductase | CDP + a reduced thioredoxin → dCDP + an oxidized thioredoxin + H2O | cytosol | - | gp_EGW__ZERO____NINE____NINE____EIGHT____SEVEN______FOUR____SIX______ONE__ or gp_EGV__NINE____SIX____TWO____NINE____ZERO______FOUR____SIX______ONE__ or gp_EGW__ZERO____ZERO____ZERO____ONE____FIVE______FOUR____SIX______ONE__ or gp_EGW__ZERO____NINE____FIVE____SIX____FIVE______FOUR____SIX______ONE__ | -
dCDP kinase | dCDP + ATP → dCTP + ADP | cytosol | - | gp_EGW__ZERO____FIVE____FOUR____SIX____SEVEN______FOUR____SIX______ONE__ or gp_EGW__ZERO____TWO____SIX____SIX____ZERO______FOUR____SIX______ONE__ or gp_EGV__NINE____EIGHT____EIGHT____FIVE____THREE______FOUR____SIX______ONE__ or gp_EGW__ZERO____FOUR____THREE____SIX____FIVE______FOUR____SIX______ONE__ or gp_EGV__NINE____NINE____SEVEN____FIVE____ONE______FOUR____SIX______ONE__ or gp_EGV__NINE____FIVE____ZERO____FIVE____TWO______FOUR____SIX______ONE__ or gp_EGW__ZERO____THREE____FOUR____SEVEN____SEVEN______FOUR____SIX______ONE__ or gp_EGW__ZERO____EIGHT____TWO____SIX____EIGHT______FOUR____SIX______ONE__ or gp_EGW__ZERO____EIGHT____TWO____SIX____SEVEN______FOUR____SIX______ONE__ or gp_EGW__ZERO____SIX____ZERO____SEVEN____EIGHT______FOUR____SIX______ONE__ or gp_EGW__ZERO____SEVEN____SIX____SEVEN____FOUR______FOUR____SIX______ONE__ or gp_EGV__NINE____EIGHT____SEVEN____FOUR____SEVEN______FOUR____SIX______ONE__ or gp_EGW__ZERO____TWO____ZERO____EIGHT____SEVEN______FOUR____SIX______ONE__ or gp_EGV__NINE____THREE____FIVE____EIGHT____EIGHT______FOUR____SIX______ONE__ or gp_EGV__NINE____TWO____ONE____FOUR____TWO______FOUR____SIX______ONE__ or gp_EGW__ONE____ONE____TWO____SIX____ONE______FOUR____SIX______ONE__ or gp_EGW__ONE____THREE____NINE____THREE____THREE______FOUR____SIX______ONE__ or gp_EGW__ZERO____FOUR____FOUR____TWO____FIVE______FOUR____SIX______ONE__ or gp_EGW__ONE____ONE____ZERO____ZERO____NINE______FOUR____SIX______ONE__ or gp_EGW__ZERO____ONE____TWO____FIVE____FIVE______FOUR____SIX______ONE__ | -

Subsystem: pyrimidine deoxyribonucleotides de novo biosynthesis IV